One subsystem of Lactobacillus parafarraginis DSM 18390 = JCM 14109 (Tjmoutinho/Lactobacillus), a genome-scale metabolic model of Lentilactobacillus parafarraginis DSM 18390 = JCM 14109: 8 reactions and 5 genes.
The model file names no subsystems; reactions are grouped by the subsystem or pathway that their identifiers have in BiGG, VMH, KEGG or MetaCyc, so a group may be only a fragment of its pathway.

1. chenodeoxycholoyltaurine amidohydrolase, EC 3.5.1.24, 3.5.1.74
   H2O + Taurochenodeoxycholate <=> Taurine + Chenodiol  (cytosol)
   Genes: 1423786_._3_._peg_._1510

2. Taurocholate amidohydrolase, EC 3.5.1.24
   H2O + Taurocholate <=> Taurine + Cholate  (cytosol)
   Genes: 1423786_._3_._peg_._1510

3. Glycocholate amidohydrolase, EC 3.5.1.24
   H2O + Glycocholate <=> Glycine + Cholate  (cytosol)
   Genes: 1423786_._3_._peg_._1510

4. Glycochenodeoxycholate amidohydrolase, EC 3.5.1.24
   H2O + Glycochenodeoxycholate <=> Glycine + Chenodiol  (cytosol)
   Genes: 1423786_._3_._peg_._1510

5. 3alpha,7alpha,12alpha-trihydroxy-5beta-cholanoyl-CoA:propanoyl-CoA C-acyltransferase, EC 2.3.1.176
   Propionyl-CoA + Choloyl-CoA <=> CoA + 3alpha,7alpha,12alpha-Trihydroxy-5beta-24-oxocholestanoyl-CoA  (cytosol)
   Genes: 1423786_._3_._peg_._1084 or 1423786_._3_._peg_._1101 or 1423786_._3_._peg_._653

6. 3alpha,7alpha,12alpha,24-tetrahydroxy-5beta-cholestanoyl-CoA:NAD+ oxidoreductase, EC 1.1.1.35
   NAD + 3alpha,7alpha,12alpha,24-Tetrahydroxy-5beta-cholestanoyl-CoA <=> NADH + H+ + 3alpha,7alpha,12alpha-Trihydroxy-5beta-24-oxocholestanoyl-CoA  (cytosol)
   Genes: 1423786_._3_._peg_._227

7. 3alpha,7alpha,24-trihydroxy-5beta-cholestanoyl-CoA:NAD+ oxidoreductase, EC 1.1.1.35
   NAD + 3alpha,7alpha,24-Trihydroxy-5beta-cholestanoyl-CoA <=> NADH + H+ + 3alpha,7alpha-Dihydroxy-5beta-24-oxocholestanoyl-CoA  (cytosol)
   Genes: 1423786_._3_._peg_._227

8. Propanoyl-CoA:acetyl-CoA C-acyltransferase, EC 2.3.1.176
   Propionyl-CoA + Chenodeoxycholoyl-CoA <=> CoA + 3alpha,7alpha-Dihydroxy-5beta-24-oxocholestanoyl-CoA  (cytosol)
   Genes: 1423786_._3_._peg_._1084 or 1423786_._3_._peg_._1101 or 1423786_._3_._peg_._653

Subsystem: Primary bile acid biosynthesis